AGORA2 Escherichia coli p0305293 2: Sulfur metabolism
Organism: Escherichia coli p0305293 2
8 reactions and 10 genes.

1. Adenosine phosphosulfate reductase (Menaquinol) (APSRmq), EC 1.8.4.8
   Menaquinol 8 + Phosphoadenosine phosphosulfate → 2 H+ + Menaquinone 8 + adenosine 3,5-bismonophosphate(4-) + Sulfite  (cytosol)
   Genes: 1116090.3.3304_12.peg

2. sulfite reductase (NADPH2) (SULRi), EC 1.8.1.2
   5 H+ + 3 NADPH + Sulfite → 3 H2O + Hydrogen sulfide + 3 NADP+  (cytosol)
   Genes: 1116090.3.3305_14.peg or 1116090.3.3306_15.peg

3. Thiosulfate Sulfurtransferase (THSFST), EC 2.8.1.1
   hydrogen cyanide + thiosulfate(2-) ⇌ H+ + Sulfite + thiocyanate  (cytosol)
   Genes: ECP03052932_RS20495
   MetaNetX MNXR68599

4. Sulfate adenyltransferase (SADT2), EC 2.7.7.4
   ATP + GTP + H2O + sulfate → 5-adenylyl sulfate(2-) + GDP + phosphate + Diphosphate  (cytosol)
   Genes: ECP03052932_RS16705 and ECP03052932_RS16700
   MetaNetX MNXR69878

5. Taurine dioxygenase (TAUDO), EC 1.14.11.17
   2-Oxoglutarate + O2 + Taurine → Aminoacetaldehyde + CO2 + H+ + Sulfite + Succinate  (cytosol)
   Genes: ECP03052932_RS03580
   MetaNetX MNXR69939

6. FMN-dependent monooxygenase taurine (TFMO2)
   Reduced FMN + O2 + Taurine → Aminoacetaldehyde + FMN + H2O + H+ + Sulfite  (cytosol)
   Genes: ECP03052932_RS06830
   MetaNetX MNXR82821

7. AMP,sulfite:thioredoxin-disulfide oxidoreductase(adenosine-5-phosphosulfate-forming) (PAAMOR), EC 1.8.4.10
   H2O + Phosphoadenosine phosphosulfate + Reduced thioredoxin → AMP + 2 H+ + phosphate + Sulfite + Oxidized thioredoxin  (cytosol)
   Genes: ECP03052932_RS16760 and unknown gene
   MetaNetX MNXR81713

8. Thioredoxin reductase (EC 1.8.1.9) (TRDRr)
   H+ + NADPH + Oxidized thioredoxin ⇌ NADP+ + Reduced thioredoxin  (cytosol)
   Genes: ECP03052932_RS06590
   MetaNetX MNXR84310

Genes: 1116090.3.3304_12.peg, ECP03052932_RS16760, ECP03052932_RS16705, ECP03052932_RS16700, 1116090.3.3305_14.peg, 1116090.3.3306_15.peg, ECP03052932_RS03580, ECP03052932_RS06830, ECP03052932_RS20495, ECP03052932_RS06590